Cardiolipin Biosynthesis CL(20:3(11Z,14Z,17Z)/20:4(5Z,8Z,11Z,14Z)/18:0/16:0) (SMP0335979)

Organism: Mus musculus
Category: Metabolite Pathway / Metabolic

Summary:
Cardiolipin (CL) is an important component of the inner mitochondrial membrane where it constitutes about 20% of the total lipid composition. It is essential for the optimal function of numerous enzymes that are involved in mitochondrial energy metabolism (Wikipedia). Cardiolipin biosynthesis occurs mainly in the mitochondria, but there also exists an alternative synthesis route for CDP-diacylglycerol that takes place in the endoplasmic reticulum. This second route may supplement this pathway. All membrane-localized enzymes are coloured dark green in the image. First, dihydroxyacetone phosphate (or glycerone phosphate) from glycolysis is used by the cytosolic enzyme glycerol-3-phosphate dehydrogenase [NAD(+)] to synthesize sn-glycerol 3-phosphate. Second, the mitochondrial outer membrane enzyme glycerol-3-phosphate acyltransferase esterifies an acyl-group to the sn-1 position of sn-glycerol 3-phosphate to form 1-acyl-sn-glycerol 3-phosphate (lysophosphatidic acid or LPA). Third, the enzyme 1-acyl-sn-glycerol-3-phosphate acyltransferase converts LPA into phosphatidic acid (PA or 1,2-diacyl-sn-glycerol 3-phosphate) by esterifying an acyl-group to the sn-2 position of the glycerol backbone. PA is then transferred to the inner mitochondrial membrane to continue cardiolipin synthesis. Fourth, magnesium-dependent phosphatidate cytidylyltransferase catalyzes the conversion of PA into CDP-diacylglycerol. Fifth, CDP-diacylglycerol--glycerol-3-phosphate 3-phosphatidyltransferase synthesizes phosphatidylglycerophosphate (PGP). Sixth, phosphatidylglycerophosphatase and protein-tyrosine phosphatase dephosphorylates PGP to form phosphatidylglycerol (PG). Last, cardiolipin synthase catalyzes the synthesis of cardiolipin by transferring a phosphatidyl group from a second CDP-diacylglycerol to PG. It requires a divalent metal cation cofactor.

References:
PMID 3027100, PMID 3755721, PMID 3015943, PMID 1721057, PMID 16682971, PMID 16141072